# 2-Oxocarboxylic acid metabolism - Limnospira platensis
KEGG pathway arp01210
Organism: Limnospira platensis (Prokaryotes > Bacteria > Cyanobacteriota > Limnospira)
Derived from the reference map by orthology, which does not show that the pathway is active here.
Class: Pathway map

## Valine/isoleucine biosynthesis, pyruvate => valine / 2-oxobutanoate => isoleucine (module M00019, complete in this genome)
(1) Pyruvate => (S)-2-Acetolactate. (S)-2-Acetolactate + CO2 <=> 2 Pyruvate (R00226, EC 2.2.1.6). Catalysed by acetolactate synthase I/II/III large subunit: NIES39_D06230, ilvX (NIES39_K02140), NIES39_L06130; acetolactate synthase I/III small subunit: ilvN (NIES39_C00580).
(2) (S)-2-Acetolactate <=> 3-Hydroxy-3-methyl-2-oxobutanoic acid (R05071, EC 1.1.1.86). Catalysed by ketol-acid reductoisomerase: ilvC (NIES39_K02910).
(3) 3-Hydroxy-3-methyl-2-oxobutanoic acid => (R)-2,3-Dihydroxy-3-methylbutanoate. (R)-2,3-Dihydroxy-3-methylbutanoate + NADP+ <=> 3-Hydroxy-3-methyl-2-oxobutanoic acid + NADPH + H+ (R04440, EC 1.1.1.86). Catalysed by ketol-acid reductoisomerase: ilvC.
  Alternative to steps 2-3: (S)-2-Acetolactate => (R)-2,3-Dihydroxy-3-methylbutanoate. (R)-2,3-Dihydroxy-3-methylbutanoate + NADP+ <=> (S)-2-Acetolactate + NADPH + H+ (R04439, EC 1.1.1.86). Catalysed by ketol-acid reductoisomerase: ilvC.
(4) (R)-2,3-Dihydroxy-3-methylbutanoate => 3-Methyl-2-oxobutanoic acid. (R)-2,3-Dihydroxy-3-methylbutanoate <=> 3-Methyl-2-oxobutanoic acid + H2O (R04441, EC 4.2.1.9). Catalysed by dihydroxy-acid dehydratase: ilvD (NIES39_C04240).
(5) 3-Methyl-2-oxobutanoic acid <=> L-Valine. L-Valine + 2-Oxoglutarate <=> 3-Methyl-2-oxobutanoic acid + L-Glutamate (R01214, EC 2.6.1.42). Catalysed by branched-chain amino acid aminotransferase: ilvE (NIES39_E00230).
(6) New starting compound: 2-Oxobutanoate => (S)-2-Aceto-2-hydroxybutanoate. Pyruvate + 2-Oxobutanoate <=> (S)-2-Aceto-2-hydroxybutanoate + CO2 (R08648, EC 2.2.1.6). Catalysed by acetolactate synthase I/II/III large subunit: NIES39_D06230, ilvX, NIES39_L06130; acetolactate synthase I/III small subunit: ilvN.
(7) (S)-2-Aceto-2-hydroxybutanoate <=> (R)-3-Hydroxy-3-methyl-2-oxopentanoate (R05069, EC 1.1.1.86). Catalysed by ketol-acid reductoisomerase: ilvC.
(8) (R)-3-Hydroxy-3-methyl-2-oxopentanoate => (R)-2,3-Dihydroxy-3-methylpentanoate. (R)-2,3-Dihydroxy-3-methylpentanoate + NADP+ <=> (R)-3-Hydroxy-3-methyl-2-oxopentanoate + NADPH + H+ (R05068, EC 1.1.1.86). Catalysed by ketol-acid reductoisomerase: ilvC.
(9) (R)-2,3-Dihydroxy-3-methylpentanoate => (S)-3-Methyl-2-oxopentanoic acid. (R)-2,3-Dihydroxy-3-methylpentanoate <=> (S)-3-Methyl-2-oxopentanoic acid + H2O (R05070, EC 4.2.1.9). Catalysed by dihydroxy-acid dehydratase: ilvD.
(10) (S)-3-Methyl-2-oxopentanoic acid <=> L-Isoleucine. L-Isoleucine + 2-Oxoglutarate <=> (S)-3-Methyl-2-oxopentanoic acid + L-Glutamate (R02199, EC 2.6.1.42). Catalysed by branched-chain amino acid aminotransferase: ilvE.

## Citrate cycle, first carbon oxidation, oxaloacetate => 2-oxoglutarate (module M00010, complete in this genome)
(1) Oxaloacetate + Acetyl-CoA => Citrate. Citrate + CoA <=> Acetyl-CoA + H2O + Oxaloacetate (R00351, EC 2.3.3.1, 2.3.3.5). Catalysed by citrate synthase: gltA (NIES39_E02870).
(2) Citrate => Isocitrate. Citrate <=> cis-Aconitate + H2O (R01325, EC 4.2.1.3). Catalysed by aconitate hydratase 2 / 2-methylisocitrate dehydratase: acnB (NIES39_C03550). Then: Isocitrate <=> cis-Aconitate + H2O (R01900, EC 4.2.1.3). Catalysed by aconitate hydratase 2 / 2-methylisocitrate dehydratase: acnB. Alternatively: Citrate <=> Isocitrate (R01324, EC 4.2.1.3). Catalysed by aconitate hydratase 2 / 2-methylisocitrate dehydratase: acnB.
(3) Isocitrate => 2-Oxoglutarate. Isocitrate + NADP+ <=> Oxalosuccinate + NADPH + H+ (R01899, EC 1.1.1.42). Catalysed by isocitrate dehydrogenase: icd (NIES39_D04230). Then: Oxalosuccinate <=> 2-Oxoglutarate + CO2 (R00268, EC 1.1.1.42). Catalysed by isocitrate dehydrogenase: icd. Alternatively: Isocitrate + NADP+ <=> 2-Oxoglutarate + CO2 + NADPH + H+ (R00267, EC 1.1.1.42). Catalysed by isocitrate dehydrogenase: icd.

## Ornithine biosynthesis, glutamate => ornithine (module M00028, complete in this genome)
(1) L-Glutamate => N-Acetyl-L-glutamate. Acetyl-CoA + L-Glutamate <=> CoA + N-Acetyl-L-glutamate (R00259, EC 2.3.1.1). Catalysed by glutamate N-acetyltransferase / amino-acid N-acetyltransferase: argJ (NIES39_A05430).
(2) N-Acetyl-L-glutamate => N-Acetyl-L-glutamate 5-phosphate. ATP + N-Acetyl-L-glutamate <=> ADP + N-Acetyl-L-glutamate 5-phosphate (R02649, EC 2.7.2.8). Catalysed by acetylglutamate kinase: argB (NIES39_O06160).
(3) N-Acetyl-L-glutamate 5-phosphate => N-Acetyl-L-glutamate 5-semialdehyde. N-Acetyl-L-glutamate 5-semialdehyde + Orthophosphate + NADP+ <=> N-Acetyl-L-glutamate 5-phosphate + NADPH + H+ (R03443, EC 1.2.1.38). Catalysed by N-acetyl-gamma-glutamyl-phosphate reductase: argC (NIES39_E04050).
(4) N-Acetyl-L-glutamate 5-semialdehyde => N-Acetylornithine. N-Acetylornithine + 2-Oxoglutarate <=> N-Acetyl-L-glutamate 5-semialdehyde + L-Glutamate (R02283, EC 2.6.1.11). Catalysed by acetylornithine/N-succinyldiaminopimelate aminotransferase: argD (NIES39_D01260).
(5) N-Acetylornithine => L-Ornithine. N-Acetylornithine + L-Glutamate <=> L-Ornithine + N-Acetyl-L-glutamate (R02282, EC 2.3.1.35). Catalysed by glutamate N-acetyltransferase / amino-acid N-acetyltransferase: argJ.

## Leucine biosynthesis, 2-oxoisovalerate => 2-oxoisocaproate (module M00432, complete in this genome)
(1) 3-Methyl-2-oxobutanoic acid + Acetyl-CoA => alpha-Isopropylmalate. alpha-Isopropylmalate + CoA <=> Acetyl-CoA + 3-Methyl-2-oxobutanoic acid + H2O (R01213, EC 2.3.3.13). Catalysed by 2-isopropylmalate synthase: leuA (NIES39_A01060), leuA (NIES39_D06240).
(2) alpha-Isopropylmalate => (2R,3S)-3-Isopropylmalate. alpha-Isopropylmalate <=> 2-Isopropylmaleate + H2O (R03968, EC 4.2.1.33). Catalysed by 3-isopropylmalate/(R)-2-methylmalate dehydratase large subunit: leuC (NIES39_R01360); 3-isopropylmalate/(R)-2-methylmalate dehydratase small subunit: leuD (NIES39_R01370). Then: (2R,3S)-3-Isopropylmalate <=> 2-Isopropylmaleate + H2O (R04001, EC 4.2.1.33). Catalysed by 3-isopropylmalate/(R)-2-methylmalate dehydratase large subunit: leuC; 3-isopropylmalate/(R)-2-methylmalate dehydratase small subunit: leuD.
(3) (2R,3S)-3-Isopropylmalate => 4-Methyl-2-oxopentanoate. (2R,3S)-3-Isopropylmalate + NAD+ <=> (2S)-2-Isopropyl-3-oxosuccinate + NADH + H+ (R04426, EC 1.1.1.85). Catalysed by 3-isopropylmalate dehydrogenase: leuB (NIES39_B00890). Then: 4-Methyl-2-oxopentanoate + CO2 <=> (2S)-2-Isopropyl-3-oxosuccinate (R01652). Non-enzymatic.

## Pyruvate oxidation, pyruvate => acetyl-CoA (module M00307, complete in this genome)
(1) Pyruvate + Thiamin diphosphate => 2-(alpha-Hydroxyethyl)thiamine diphosphate. Pyruvate + Thiamin diphosphate <=> 2-(alpha-Hydroxyethyl)thiamine diphosphate + CO2 (R00014, EC 1.2.4.1, 2.2.1.6). Catalysed by pyruvate dehydrogenase E1 component subunit alpha: NIES39_L03130; pyruvate dehydrogenase E1 component subunit beta: pdhB (NIES39_Q01040); acetolactate synthase I/II/III large subunit: NIES39_D06230, ilvX, NIES39_L06130; acetolactate synthase I/III small subunit: ilvN.
(2) 2-(alpha-Hydroxyethyl)thiamine diphosphate + Enzyme N6-(lipoyl)lysine <=> [Dihydrolipoyllysine-residue acetyltransferase] S-acetyldihydrolipoyllysine + Thiamin diphosphate (R03270, EC 1.2.4.1). Catalysed by pyruvate dehydrogenase E1 component subunit alpha: NIES39_L03130; pyruvate dehydrogenase E1 component subunit beta: pdhB.
(3) [Dihydrolipoyllysine-residue acetyltransferase] S-acetyldihydrolipoyllysine => Acetyl-CoA + Enzyme N6-(dihydrolipoyl)lysine. Acetyl-CoA + Enzyme N6-(dihydrolipoyl)lysine <=> CoA + [Dihydrolipoyllysine-residue acetyltransferase] S-acetyldihydrolipoyllysine (R02569, EC 2.3.1.12). Catalysed by pyruvate dehydrogenase E2 component (dihydrolipoyllysine-residue acetyltransferase): NIES39_B00640.
  Alternative to steps 1-3: Pyruvate => Acetyl-CoA. Pyruvate + CoA + NAD+ <=> Acetyl-CoA + CO2 + NADH + H+ (R00209, EC 1.2.1.104). Catalysed by pyruvate dehydrogenase E1 component subunit alpha: NIES39_L03130; pyruvate dehydrogenase E1 component subunit beta: pdhB; dihydrolipoyl dehydrogenase: lpdA (NIES39_C03380); pyruvate dehydrogenase E2 component (dihydrolipoyllysine-residue acetyltransferase): NIES39_B00640. Alternatively: 2 Reduced ferredoxin + Acetyl-CoA + CO2 + 2 H+ <=> 2 Oxidized ferredoxin + Pyruvate + CoA (R01196, EC 1.2.7.1). Catalysed by pyruvate-ferredoxin/flavodoxin oxidoreductase: nifJ (NIES39_L04090). Alternatively: Pyruvate + CoA + Oxidized flavodoxin <=> Acetyl-CoA + CO2 + Reduced flavodoxin (R10866, EC 1.2.8.1). Catalysed by pyruvate-ferredoxin/flavodoxin oxidoreductase: nifJ.
(4) Enzyme N6-(dihydrolipoyl)lysine => Enzyme N6-(lipoyl)lysine. Enzyme N6-(dihydrolipoyl)lysine + NAD+ <=> Enzyme N6-(lipoyl)lysine + NADH + H+ (R07618, EC 1.8.1.4). Catalysed by dihydrolipoyl dehydrogenase: lpdA.

## Isoleucine biosynthesis, pyruvate => 2-oxobutanoate (module M00535, partly present)
(1) Pyruvate => (R)-2-Methylmalate. Reaction R07399. No gene is listed for this step.
(2) (R)-2-Methylmalate => 2-Methylmaleate. (R)-2-Methylmalate <=> 2-Methylmaleate + H2O (R03896, EC 4.2.1.35). Catalysed by 3-isopropylmalate/(R)-2-methylmalate dehydratase large subunit: leuC; 3-isopropylmalate/(R)-2-methylmalate dehydratase small subunit: leuD.
(3) 2-Methylmaleate => D-erythro-3-Methylmalate. 2-Methylmaleate + H2O <=> D-erythro-3-Methylmalate (R03898, EC 4.2.1.35). Catalysed by 3-isopropylmalate/(R)-2-methylmalate dehydratase large subunit: leuC; 3-isopropylmalate/(R)-2-methylmalate dehydratase small subunit: leuD.
(4) D-erythro-3-Methylmalate => 2-Oxobutanoate. 2-Oxobutanoate + CO2 + NADH + H+ <=> D-erythro-3-Methylmalate + NAD+ (R00994, EC 1.1.1.85). Catalysed by 3-isopropylmalate dehydrogenase: leuB.

## Further reactions
  L-Aspartate => 4-Phospho-L-aspartate. ATP + L-Aspartate <=> ADP + 4-Phospho-L-aspartate (R00480, EC 2.7.2.4). Catalysed by aspartate kinase: lysC (NIES39_H00140).
  4-Phospho-L-aspartate => L-Aspartate 4-semialdehyde. L-Aspartate 4-semialdehyde + Orthophosphate + NADP+ <=> 4-Phospho-L-aspartate + NADPH + H+ (R02291, EC 1.2.1.11). Catalysed by aspartate-semialdehyde dehydrogenase: asd (NIES39_L00080).
  Links 2-Oxoglutarate + L-Phenylalanine and L-Glutamate + Phenylpyruvate. L-Phenylalanine + 2-Oxoglutarate <=> Phenylpyruvate + L-Glutamate (R00694, EC 2.6.1.1). Catalysed by aspartate aminotransferase: aspC (NIES39_C02340).
  Links 2-Oxoglutarate + L-Tyrosine and L-Glutamate + 3-(4-Hydroxyphenyl)pyruvate. L-Tyrosine + 2-Oxoglutarate <=> 3-(4-Hydroxyphenyl)pyruvate + L-Glutamate (R00734, EC 2.6.1.1). Catalysed by aspartate aminotransferase: aspC.
  2-Oxoglutarate => Succinyl-CoA. 2-Oxoglutarate + CoA + NAD+ <=> Succinyl-CoA + CO2 + NADH + H+ (R08549, EC 1.2.1.105). Catalysed by dihydrolipoyl dehydrogenase: lpdA.
  2-Oxoadipate => Glutaryl-CoA. 2-Oxoadipate + CoA + NAD+ <=> Glutaryl-CoA + CO2 + NADH + H+ (R01933, EC 1.2.1.-). Catalysed by dihydrolipoyl dehydrogenase: lpdA.
  3-Methyl-2-oxobutanoic acid => 2-Methylpropanoyl-CoA. 3-Methyl-2-oxobutanoic acid + CoA + NAD+ <=> 2-Methylpropanoyl-CoA + CO2 + NADH + H+ (R01210, EC 1.2.1.25). Catalysed by dihydrolipoyl dehydrogenase: lpdA.
  2-Oxobutanoate <=> (S)-2-Aminobutanoate. (S)-2-Aminobutanoate + 2-Oxoglutarate <=> 2-Oxobutanoate + L-Glutamate (R10991, EC 2.6.1.42). Catalysed by branched-chain amino acid aminotransferase: ilvE.
  (S)-3-Methyl-2-oxopentanoic acid => (S)-2-Methylbutanoyl-CoA. (S)-3-Methyl-2-oxopentanoic acid + CoA + NAD+ <=> (S)-2-Methylbutanoyl-CoA + CO2 + NADH + H+ (R03171, EC 1.2.1.25). Catalysed by dihydrolipoyl dehydrogenase: lpdA.
  Oxaloacetate <=> L-Aspartate. L-Aspartate + 2-Oxoglutarate <=> Oxaloacetate + L-Glutamate (R00355, EC 2.6.1.1). Catalysed by aspartate aminotransferase: aspC.
  alpha-Isopropylmalate => (2R,3S)-3-Isopropylmalate. (2R,3S)-3-Isopropylmalate <=> alpha-Isopropylmalate (R10170, EC 4.2.1.33). Catalysed by 3-isopropylmalate/(R)-2-methylmalate dehydratase large subunit: leuC; 3-isopropylmalate/(R)-2-methylmalate dehydratase small subunit: leuD.
  (2R,3S)-3-Isopropylmalate => 4-Methyl-2-oxopentanoate. (2R,3S)-3-Isopropylmalate + NAD+ <=> 4-Methyl-2-oxopentanoate + CO2 + NADH + H+ (R10052, EC 1.1.1.85). Catalysed by 3-isopropylmalate dehydrogenase: leuB.
  4-Methyl-2-oxopentanoate <=> L-Leucine. L-Leucine + 2-Oxoglutarate <=> 4-Methyl-2-oxopentanoate + L-Glutamate (R01090, EC 2.6.1.42). Catalysed by branched-chain amino acid aminotransferase: ilvE.
  4-Methyl-2-oxopentanoate => 3-Methylbutanoyl-CoA. 4-Methyl-2-oxopentanoate + CoA + NAD+ <=> 3-Methylbutanoyl-CoA + CO2 + NADH + H+ (R01651, EC 1.2.1.25). Catalysed by dihydrolipoyl dehydrogenase: lpdA.
  2-(2'-Methylthio)ethylmalic acid <=> 3-(2'-Methylthio)ethylmalic acid (R08620, EC 4.2.1.170). Catalysed by 3-isopropylmalate/(R)-2-methylmalate dehydratase large subunit: leuC.
  Links 2-Oxo-5-methylthiopentanoic acid and Homomethionine. 2-Oxo-5-methylthiopentanoic acid + L-Amino acid <=> Homomethionine + 2-Oxo acid (R08622, EC 2.6.1.-). Catalysed by branched-chain amino acid aminotransferase: ilvE.
  2-(3'-Methylthio)propylmalic acid <=> 3-(3'-Methylthio)propylmalic acid (R08624, EC 4.2.1.170). Catalysed by 3-isopropylmalate/(R)-2-methylmalate dehydratase large subunit: leuC.
  Links 2-Oxo-6-methylthiohexanoic acid and Dihomomethionine. 2-Oxo-6-methylthiohexanoic acid + L-Amino acid <=> Dihomomethionine + 2-Oxo acid (R08626, EC 2.6.1.-). Catalysed by branched-chain amino acid aminotransferase: ilvE.
  2-(4'-Methylthio)butylmalic acid <=> 3-(4'-Methylthio)butylmalic acid (R08628, EC 4.2.1.170). Catalysed by 3-isopropylmalate/(R)-2-methylmalate dehydratase large subunit: leuC.
  2-(5'-Methylthio)pentylmalic acid <=> 3-(5'-Methylthio)pentylmalic acid (R08634, EC 4.2.1.170). Catalysed by 3-isopropylmalate/(R)-2-methylmalate dehydratase large subunit: leuC.
  2-(6'-Methylthio)hexylmalic acid <=> 3-(6'-Methylthio)hexylmalic acid (R08641, EC 4.2.1.170). Catalysed by 3-isopropylmalate/(R)-2-methylmalate dehydratase large subunit: leuC.
  2-(7'-Methylthio)heptylmalic acid <=> 3-(7'-Methylthio)heptylmalic acid (R08645, EC 4.2.1.170). Catalysed by 3-isopropylmalate/(R)-2-methylmalate dehydratase large subunit: leuC.

## Modules complete in this genome
  Valine/isoleucine biosynthesis, pyruvate => valine / 2-oxobutanoate => isoleucine (M00019)
  Ornithine biosynthesis, glutamate => ornithine (M00028)
  Citrate cycle, first carbon oxidation, oxaloacetate => 2-oxoglutarate (M00010)
  Leucine biosynthesis, 2-oxoisovalerate => 2-oxoisocaproate (M00432)
  Pyruvate oxidation, pyruvate => acetyl-CoA (M00307)
